One subsystem of Path2Models BMID000000142807, a genome-scale metabolic model of Lactobacillus brevis KB290: 3 reactions and 4 genes.
The model assigns no subsystems; reactions are grouped by the KEGG pathway of their KEGG reaction, so a group may be only a fragment of its pathway. Arrows are two-way because the pipeline did not curate directions.

- H(+) + D-alanyl-D-alanine + ADP + phosphate <=> 2 D-alanine zwitterion + ATP in the intracellular. D-alanine:D-alanine ligase (ADP-forming) (EC 6.3.2.4), encoded by LVISKB_0799. KEGG R01150.
- D-alanine zwitterion <=> L-alanine zwitterion in the intracellular. alanine racemase (EC 5.1.1.1), encoded by LVISKB_0524. KEGG R00401.
- H(+) + diphosphate(3-) + AMP + O-D-alanyl-poly(ribitol phosphate) <=> D-alanine zwitterion + poly(ribitol phosphate) + ATP in the intracellular. D-Alanine:poly(ribitol phosphate) ligase (AMP-forming) (EC 6.1.1.13), encoded by LVISKB_1265 or LVISKB_1267. KEGG R02718.

Genes: LVISKB_0799, LVISKB_0524, LVISKB_1265, LVISKB_1267

Subsystem: D-Alanine metabolism